Pentose and glucuronate interconversions - Bdellovibrio bacteriovorus W
KEGG pathway bbw00040
Organism: Bdellovibrio bacteriovorus W (Prokaryotes > Bacteria > Bdellovibrionota > Bdellovibrio)
Genes are placed on KEGG's reference pathway by orthology. The organism may not use every step.
Class: Metabolism > Carbohydrate metabolism

Reactions:
- D-Glucose 1-phosphate => UDP-glucose. UTP + D-Glucose 1-phosphate <=> Diphosphate + UDP-glucose (R00289, EC 2.7.7.9). Catalysed by UTP--glucose-1-phosphate uridylyltransferase: BDW_13795.
- D-Ribulose 5-phosphate <=> D-Xylulose 5-phosphate (R01529, EC 5.1.3.1). Catalysed by ribulose-phosphate 3-epimerase: BDW_09955.
